Carbon fixation in photosynthetic organisms in an organism or community that the file does not name
Subsystem of Automatic model generated with PRIAM (SantosRAC/UNICAMP_RACSMaster), a genome-scale metabolic model of an organism or community that the file does not name. It holds 3 reactions and 4 genes.
The model file names no subsystems; reactions are grouped by the subsystem or pathway that their identifiers have in BiGG, VMH, KEGG or MetaCyc, so a group may be only a fragment of its pathway.

1. Sedoheptulose 1,7-bisphosphate D-glyceraldehyde-3-phosphate-lyase
   Sedoheptulose 1,7-bisphosphate ⇌ D-Erythrose 4-phosphate + Glycerone phosphate  (UNK_COMP)
   Genes: evm_model_KI545873_1_654
   KEGG R01829

2. D-Fructose 6-phosphate:D-glyceraldehyde-3-phosphate glycolaldehyde
   D-Fructose 6-phosphate + D-Glyceraldehyde 3-phosphate ⇌ D-Xylulose 5-phosphate + D-Erythrose 4-phosphate  (UNK_COMP)
   Genes: evm_model_KI545854_1_117
   KEGG R01067

3. Sedoheptulose 1,7-bisphosphate 1-phosphohydrolase
   Sedoheptulose 1,7-bisphosphate + H2O ⇌ Orthophosphate + Sedoheptulose 7-phosphate  (UNK_COMP)
   Genes: evm_model_KI545891_1_103 or evm_model_KI545860_1_123
   KEGG R01845

Genes: evm_model_KI545873_1_654, evm_model_KI545854_1_117, evm_model_KI545891_1_103, evm_model_KI545860_1_123